EMBL GEMs Lactobacillus mindensis DSM 14500: Transport, Outer Membrane
Organism: Lactobacillus mindensis DSM 14500
4 reactions and 1 gene.
The model file names no subsystems; reactions are grouped by the subsystem or pathway that their identifiers have in BiGG, VMH, KEGG or MetaCyc, so a group may be only a fragment of its pathway.

1. 2-oxobutanoate transport via diffusion (extracellular to periplasm) (2OBUTtex)
   2-Oxobutanoate [extracellular space] ⇌ 2-Oxobutanoate [periplasm]

2. Benzyl alcohol transport via diffusion (extraorganism to periplasm) (BZALCtex)
   Benzyl alcohol [periplasm] ⇌ Benzyl alcohol [extracellular space]

3. 4-hydroxyphenylacetate transport via diffusion (extracellular to periplasm) (HPAtex)
   4-Hydroxyphenylacetate [extracellular space] ⇌ 4-Hydroxyphenylacetate [periplasm]
   Genes: WP_057888563.1

4. Uridine transport via diffusion (extracellular to periplasm) (URItex)
   Uridine [extracellular space] ⇌ Uridine [periplasm]